# Vitamin B6 metabolism - Rhodococcus sp. M8
KEGG pathway rhmm00750
Organism: Rhodococcus sp. M8 (Prokaryotes > Bacteria > Actinomycetota > Rhodococcus)
Derived from the reference map by orthology, which does not show that the pathway is active here.
Only part of this genome's gene assignments is listed here.
Class: Metabolism > Metabolism of cofactors and vitamins

Reactions:
* Pyridoxine phosphate => Pyridoxal phosphate. Pyridoxine phosphate + Oxygen <=> Hydrogen peroxide + Pyridoxal phosphate (R00278, EC 1.4.3.5). Catalysed by pyridoxamine 5'-phosphate oxidase: pdxH (ISO16_23670).
* D-Ribose 5-phosphate + D-Glyceraldehyde 3-phosphate + L-Glutamine => Pyridoxal phosphate. D-Ribose 5-phosphate + D-Glyceraldehyde 3-phosphate + L-Glutamine <=> Pyridoxal phosphate + L-Glutamate + 3 H2O + Orthophosphate (R10089, EC 4.3.3.6). Catalysed by pyridoxal 5'-phosphate synthase pdxS subunit: pdxS (ISO16_02210); pyridoxal 5'-phosphate synthase pdxT subunit: pdxT (ISO16_02220).
* Pyridoxal => Pyridoxal phosphate. ATP + Pyridoxal <=> ADP + Pyridoxal phosphate (R00174, EC 2.7.1.35). Catalysed by pyridoxine kinase: thiD (ISO16_13010).
* Pyridoxine <=> Pyridoxal. Pyridoxine + Oxygen <=> Pyridoxal + Hydrogen peroxide (R01711, EC 1.4.3.5). Catalysed by pyridoxamine 5'-phosphate oxidase: pdxH.
* Pyridoxine => Pyridoxine phosphate. ATP + Pyridoxine <=> ADP + Pyridoxine phosphate (R01909, EC 2.7.1.35). Catalysed by pyridoxine kinase: thiD.
* Pyridoxamine phosphate => Pyridoxal phosphate. Pyridoxamine phosphate + H2O + Oxygen <=> Pyridoxal phosphate + Ammonia + Hydrogen peroxide (R00277, EC 1.4.3.5). Catalysed by pyridoxamine 5'-phosphate oxidase: pdxH.
* Pyridoxamine <=> Pyridoxal. Pyridoxamine + H2O + Oxygen <=> Pyridoxal + Ammonia + Hydrogen peroxide (R01710, EC 1.4.3.5). Catalysed by pyridoxamine 5'-phosphate oxidase: pdxH.
* Pyridoxamine => Pyridoxamine phosphate. ATP + Pyridoxamine <=> ADP + Pyridoxamine phosphate (R02493, EC 2.7.1.35). Catalysed by pyridoxine kinase: thiD.

Modules complete in this genome:
* Pyridoxal phosphate biosynthesis, R5P + glyceraldehyde-3P + glutamine => pyridoxal-P (M00916)
